2014_12_1_keggIDs_in_common (marichards/methanococcus): Exchange and demand reactions
Organism: an organism or community that the file does not name
48 reactions.

Boundary reactions, extracellular space, both ways: Mg; Phosphate; H; K; Na; Fe2; Cl-; Sulfate; Co2; Thiamin; H2O; CO2; Nicotinamide_ribonucleotide; Folate; Ca2; octadecenoate; NH3.

Boundary reactions, extracellular space, leaves the system: Nitrate; L-Proline; Taurine; BET; HYXN; Formate; Cytosine; Uracil; Urea; fe3; Zn2; ddca; Cu2; Spermine; Mn2; Dephospho-CoA; Menaquinone_7; Cobinamide; Octadecanoate (n-C18:0); Oxidized_glutathione; Myristic_acid; Acetate; L-Alanine; D-Alanine.

Boundary reactions, extracellular space, closed by default: L-Glutamine; O2.

Boundary reactions, cytosol, leaves the system: glycogenn-1; Biomass; EX_Methane; N2.

Boundary reactions, cytosol, enters the system: H2.